Caprolactam degradation in Janthinobacterium sp. (strain Marseille)
Subsystem of Path2Models BMID000000140217, a genome-scale metabolic model of Janthinobacterium sp. (strain Marseille). It holds 2 reactions and 2 genes.
The model assigns no subsystems; reactions are grouped by the KEGG pathway of their KEGG reaction, so a group may be only a fragment of its pathway. Arrows are two-way because the pipeline did not curate directions.

1. (3S)-3-hydroxyacyl-CoA hydro-lyase (MNXR60329_i), EC 4.2.1.17
   H2O + 2,3-didehydroadipoyl-CoA <=> 3-hydroxyadipyl-CoA  (intracellular)
   Genes: mma_0240

2. (S)-3-hydroxyacyl-CoA:NAD+ oxidoreductase (MNXR60328_i), EC 1.1.1.157, 1.1.1.35
   H(+) + NADH(2-) + 3-oxoadipyl-CoA(5-) <=> 3-hydroxyadipyl-CoA + NAD(+)  (intracellular)
   Genes: MetaCyc_GJ8U_3135_MONOMER

Genes: mma_0240, MetaCyc_GJ8U_3135_MONOMER